Inositol catabolism in Pseudomonas aeruginosa PAO1
Subsystem of Pseudomonas aeruginosa PAO1 SEED model (binfalse/BiVeS-SBML), a genome-scale metabolic model of Pseudomonas aeruginosa PAO1. It holds 3 reactions and 4 genes.

1. 1D-myo-Inositol 3-phosphate phosphahydrolase (rxn00883), EC 3.1.3.25
   H2O + Inositol 3-phosphate -> Phosphate + H+ + L-Inositol  (cytosol)
   Genes: peg.3817

2. 3-Oxopropanoate:NAD+ oxidoreductase (decarboxylating, (rxn00501), EC 1.2.1.18
   NAD + CoA + 3-Oxopropanoate <-> NADH + CO2 + Acetyl-CoA  (cytosol)
   Genes: (peg.130) or (peg.3570) or (peg.748)

3. myo-Inositol 4-phosphate phosphahydrolase (rxn00882), EC 3.1.3.25
   H2O + Inositol 4-phosphate -> Phosphate + H+ + L-Inositol  (cytosol)
   Genes: peg.3817

Genes: peg.3817, peg.130, peg.3570, peg.748